AGORA2 Brachyspira pilosicoli 95 1000: genome-scale metabolic model of Brachyspira pilosicoli 95 1000 (version 2.01)
AGORA2 reconstructs the metabolism of human-associated microbes: drafts from KBase/ModelSEED refined with the DEMETER pipeline (Heinken et al. 2023, PMID 36658342).

The model has 1504 reactions, 1538 metabolites and 797 genes. Metabolites by compartment: cytosol 1280, extracellular space 129, periplasm 129.

Subsystems (reactions, genes):
- Transport, periplasmatic: 258, 0
- Glycerophospholipid metabolism: 146, 27
- Exchange/demand reaction: 140, 106
- Fatty acid synthesis: 106, 14
- Nucleotide interconversion: 56, 30
- Xenobiotics metabolism: 40, 16
- Valine, leucine, and isoleucine metabolism: 36, 19
- Glycolysis/gluconeogenesis: 34, 37
- Lipopolysaccharide biosynthesis: 30, 15
- Folate metabolism: 23, 15
- Arginine and proline metabolism: 22, 28
- Fructose and mannose metabolism: 22, 22
- Cell wall biosynthesis: 22, 22
- Pyruvate metabolism: 20, 23
- Peptide metabolism: 19, 5
- Pyrimidine catabolism: 18, 16
- Methionine and cysteine metabolism: 18, 22
- Pentose and glucuronate interconversions: 17, 16
- Aminosugar metabolism: 17, 18
- Glycine, serine, alanine, and threonine metabolism: 17, 21
- Pentose phosphate pathway: 17, 16
- Flavonoid, isoflavonoid, and polyphenol metabolism: 16, 7
- Terpenoid backbone biosynthesis: 15, 9
- NAD metabolism: 15, 16
- Purine catabolism: 13, 13
- Fatty acid oxidation: 13, 13
- Ubiquinone and other terpenoid-quinone biosynthesis: 13, 0
- Starch and sucrose metabolism: 13, 13
- Glutathione metabolism: 12, 12
- Miscellaneous: 12, 13
- Vitamin B2 metabolism: 12, 11
- Phenylalanine metabolism: 12, 12
- Purine synthesis: 11, 9
- Reactions with no subsystem: 11, 8
- CoA synthesis: 10, 8
- Lysine metabolism: 9, 12
- Tyrosine metabolism: 9, 19
- Tryptophan metabolism: 9, 8
- Urea cycle: 9, 10
- Citric acid cycle: 9, 7
- Propanoate metabolism: 8, 11
- Butanoate metabolism: 8, 5
- Vitamin B6 metabolism: 8, 7
- Plant polysaccharide degradation: 8, 7
- Vitamin B12 metabolism: 8, 4
- Glyoxylate and dicarboxylate metabolism: 8, 9
- Thiamine metabolism: 8, 10
- Biotin metabolism: 7, 6
- N-glycan degradation: 7, 6
- Glutamate metabolism: 7, 10
- Sulfur metabolism: 7, 10
- Beta-alanine metabolism: 6, 5
- Sphingolipid metabolism: 6, 3
- Alanine and aspartate metabolism: 6, 7
- Pyrimidine synthesis: 6, 12
- Histidine metabolism: 6, 8
- Galactose metabolism: 6, 7
- Nucleotide sugar metabolism: 5, 4
- O-glycan degradation: 5, 2
- Inositol phosphate metabolism: 5, 5
- Nucleotide salvage pathway: 4, 4
- Bile acid metabolism: 4, 2
- Cholesterol metabolism: 4, 3
- Vitamin A metabolism: 4, 7
- Unassigned: 4, 7
- Geraniol degradation: 3, 3
- Fatty acid biosynthesis: 3, 1
- Others: 3, 5
- ROS detoxification: 3, 3
- Ascorbate and aldarate metabolism: 2, 2
- Toluene degradation: 2, 2
- Atrazine degradation: 2, 1
- Steroid metabolism: 2, 2
- Heme synthesis: 2, 2
- Methane metabolism: 2, 1
- Histone phosphorylation: 2, 2
- Limonene and pinene degradation: 2, 1
- Selenoamino acid metabolism: 2, 2
- Carbon fixation pathways in prokaryotes: 1, 1
- Aminobenzoate degradation: 1, 1
- Drug metabolism: 1, 1
- Zeatin biosynthesis: 1, 1
- C5-branched dibasic acid metabolism: 1, 1
- Benzoate degradation: 1, 1
- Squalene and cholesterol synthesis: 1, 1
- Heparan sulfate degradation: 1, 1
- tRNA Charging: 1, 1
- Glycosphingolipid metabolism: 1, 1
- Arachidonic acid metabolism: 1, 3
- Biosynthesis of siderophore group nonribosomal peptides: 1, 1
- Cyanoamino acid metabolism: 1, 1
- Isoquinoline alkaloid biosynthesis: 1, 2
- Carbon fixation in photosynthetic organisms: 1, 2
- Naphthalene degradation: 1, 1
- Taurine and hypotaurine metabolism: 1, 2
- Bile acid synthesis: 1, 5